# Cardiolipin Biosynthesis CL(i-13:0/i-17:0/a-15:0/a-15:0) (SMP0058545, PW059470)

Organism: Homo sapiens
Category: Disease

## Description
Cardiolipin (CL) is an important component of the inner mitochondrial membrane where it constitutes about 20% of the total lipid composition. It is essential for the optimal function of numerous enzymes that are involved in mitochondrial energy metabolism. (Wikipedia) Cardiolipin biosynthesis occurs mainly in the mitochondria, but there also exists an alternative synthesis route for CDP-diacylglycerol that takes place in the endoplasmic reticulum. This second route may supplement this pathway. All membrane-localized enzymes are coloured dark green in the image. First, dihydroxyacetone phosphate (or glycerone phosphate) from glycolysis is used by the cytosolic enzyme glycerol-3-phosphate dehydrogenase [NAD(+)] to synthesize sn-glycerol 3-phosphate. Second, the mitochondrial outer membrane enzyme glycerol-3-phosphate acyltransferase esterifies an acyl-group to the sn-1 position of sn-glycerol 3-phosphate to form 1-acyl-sn-glycerol 3-phosphate (lysophosphatidic acid or LPA). Third, the enzyme 1-acyl-sn-glycerol-3-phosphate acyltransferase converts LPA into phosphatidic acid (PA or 1,2-diacyl-sn-glycerol 3-phosphate) by esterifying an acyl-group to the sn-2 position of the glycerol backbone. PA is then transferred to the inner mitochondrial membrane to continue cardiolipin synthesis. Fourth, magnesium-dependent phosphatidate cytidylyltransferase catalyzes the conversion of PA into CDP-diacylglycerol. Fifth, CDP-diacylglycerol--glycerol-3-phosphate 3-phosphatidyltransferase synthesizes phosphatidylglycerophosphate (PGP). Sixth, phosphatidylglycerophosphatase and protein-tyrosine phosphatase dephosphorylates PGP to form phosphatidylglycerol (PG). Last, cardiolipin synthase catalyzes the synthesis of cardiolipin by transferring a phosphatidyl group from a second CDP-diacylglycerol to PG. It requires a divalent metal cation cofactor. Newly synthesized cardiolipins undergo remodeling, a process carried out by the enzyme tafazzin. A mutated tafazzin gene disrupts this post-synthetic remodeling and causes Barth syndrome (BTHS), an X-linked human disease (PMID: 16973164). BTHS patients seem to lack acyl specificity and consequently, many potential cardiolipin species can exist (PMID: 16226238).

## Proteins
Phosphatidate cytidylyltransferase 2 (CDS2, O95674); Cardiolipin synthase (CRLS1, Q9UJA2); CDP-diacylglycerol--glycerol-3-phosphate 3-phosphatidyltransferase, mitochondrial (PGS1, Q32NB8); Glycerol-3-phosphate acyltransferase 1, mitochondrial (GPAM, Q9HCL2); Glycerol-3-phosphate dehydrogenase [NAD(+)], cytoplasmic (GPD1, P21695); Phosphatidylglycerophosphatase and protein-tyrosine phosphatase 1 (PTPMT1, Q8WUK0); 1-acyl-sn-glycerol-3-phosphate acyltransferase epsilon (AGPAT5, Q9NUQ2)

## Metabolites
CDP-DG(a-15:0/a-15:0); CDP-DG(i-13:0/i-17:0); CL(i-13:0/i-17:0/a-15:0/a-15:0); Coenzyme A; Cytidine monophosphate; Cytidine triphosphate; Dihydroxyacetone phosphate; Glycerol 3-phosphate; Hydrogen Ion; Isoheptadecanoyl-CoA; Isotridecanoyl-CoA; LPA(i-13:0/0:0); NAD; NADH; PA(i-13:0/i-17:0); PG(i-13:0/i-17:0); PGP(i-13:0/i-17:0); Phosphate; Pyrophosphate; Water

## Reactions and transport
1. NADH + Dihydroxyacetone phosphate + Hydrogen Ion => NAD + Glycerol 3-phosphate; catalysed by Glycerol-3-phosphate dehydrogenase [NAD(+)], cytoplasmic (GPD1)
2. Isotridecanoyl-CoA + Glycerol 3-phosphate => Coenzyme A + LPA(i-13:0/0:0); catalysed by Glycerol-3-phosphate acyltransferase 1, mitochondrial (GPAM)
3. LPA(i-13:0/0:0) + Isoheptadecanoyl-CoA => Coenzyme A + PA(i-13:0/i-17:0); catalysed by 1-acyl-sn-glycerol-3-phosphate acyltransferase epsilon (AGPAT5)
4. Cytidine triphosphate + PA(i-13:0/i-17:0) => CDP-DG(i-13:0/i-17:0) + Pyrophosphate; catalysed by Phosphatidate cytidylyltransferase 2 (CDS2); EC 2.7.7.41
5. CDP-DG(i-13:0/i-17:0) + Glycerol 3-phosphate => Cytidine monophosphate + PGP(i-13:0/i-17:0); catalysed by CDP-diacylglycerol--glycerol-3-phosphate 3-phosphatidyltransferase, mitochondrial (PGS1); EC 2.7.8.5
6. Water + PGP(i-13:0/i-17:0) => PG(i-13:0/i-17:0) + Phosphate; catalysed by Phosphatidylglycerophosphatase and protein-tyrosine phosphatase 1 (PTPMT1)
7. PG(i-13:0/i-17:0) + CDP-DG(a-15:0/a-15:0) => Cytidine monophosphate + CL(i-13:0/i-17:0/a-15:0/a-15:0); catalysed by Cardiolipin synthase (CRLS1)

## Linked pathways
Glycolysis via Dihydroxyacetone phosphate

## References
PMID 16678169, PMID 21173190, PMID 22409430, PMID 18238778, PMID 16460752, PMID 24549054, PMID 7772607, PMID 14702039, PMID 17974005